SalbSEED (Salb-GEM): Starch and sucrose metabolism
Organism: Streptomyces albus J1074
12 reactions and 17 genes.
The model file names no subsystems; reactions are grouped by the subsystem or pathway that their identifiers have in BiGG, VMH, KEGG or MetaCyc, so a group may be only a fragment of its pathway.

1. maltose glucohydrolase c, EC 3.2.1.20
   H2O + Maltose => 2 D-Glucose  (cytosol_0)
   Genes: (XNR_5447 or XNR_1030 or XNR_4647) or XNR_4650

2. Amylomaltase (maltotetraose), EC 2.4.1.25, 2.4.1.8, 3.2.1.20
   Maltose + Maltotetraose <=> D-Glucose + Maltopentaose  (cytosol_0)
   Genes: XNR_4294

3. Amylomaltase (maltopentaose), EC 2.4.1.25, 2.4.1.8, 3.2.1.20
   Maltose + Maltopentaose <=> D-Glucose + Maltohexaose  (cytosol_0)
   Genes: XNR_4294

4. Amylomaltase (maltotriose), EC 2.4.1.25, 2.4.1.8, 3.2.1.20
   Maltose + Amylotriose <=> D-Glucose + Maltotetraose  (cytosol_0)
   Genes: XNR_4294

5. Maltose alpha-D-glucosylmutase, EC 5.4.99.16
   Maltose <=> TRHL  (cytosol_0)
   Genes: XNR_1395 or XNR_1417

6. cellobiose glucohydrolase c, EC 3.2.1.21
   H2O + CELB => 2 beta-D-Glucose  (cytosol_0)
   Genes: XNR_4506 or XNR_1973 or XNR_4170 or XNR_0159

7. UDPglucuronate 4-epimerase, EC 5.1.3.6
   UDPglucuronate <=> UDPgalacturonate  (cytosol_0)
   Genes: XNR_1439

8. Trehalose-6-phosphate phosphohydrolase, EC 3.1.3.12
   H2O + Trehalose 6-phosphate => Phosphate + TRHL  (cytosol_0)
   Genes: XNR_2399

9. 3 phospho D glyceroyl phosphate alpha D glucose 1 phosphate 6 phosphotransferase c, EC 2.7.1.106
   H+ + Glucose-1-phosphate + 1,3-Bisphospho-D-glycerate <=> 3-Phosphoglycerate + alpha-D-glucose-1,6-biphosphate  (cytosol_0)
   Genes: XNR_5592 or XNR_1407

10. Sucrose 6-phosphate fructohydrolase, EC 3.2.1.26
   H2O + 6-Phosphosucrose <=> D-glucose-6-phosphate + D-Fructose  (cytosol_0)
   Genes: XNR_0623

11. Maltose-6'-phosphate 6-phosphoglucohydrolase, EC 3.2.1.122
   H2O + maltose-6-phosphate => D-Glucose + D-glucose-6-phosphate  (cytosol_0)
   Genes: XNR_4398

12. cellobiose glucohydrolase c, EC 3.2.1.21, 3.2.1.74
   H2O + CELB => 2 D-Glucose  (cytosol_0)
   Genes: XNR_0159 or XNR_4506 or XNR_1973 or XNR_4170